Vitamin B6 metabolism in Campylobacter jejuni subsp. jejuni NCTC 11168 = ATCC 700819
Subsystem of Campylobacter_jejuni_subsp._jejuni_NCTC_11168_SEED_model (dengxiao01/model_contorl), a genome-scale metabolic model of Campylobacter jejuni subsp. jejuni NCTC 11168 = ATCC 700819. It holds 4 reactions and 2 genes.
The model file names no subsystems; reactions are grouped by the subsystem or pathway that their identifiers have in BiGG, VMH, KEGG or MetaCyc, so a group may be only a fragment of its pathway.

1. mnxr109761c3, EC 1.1.1.262
   NADH + (2S)-2-amino-3-oxo-4-(phosphooxy)butanoate + H(+) <=> 4-(phosphooxy)-L-threonine + NAD(+)  (cytoplasm)
   Genes: peg.1164

2. mnxr111054c3, EC 1.1.1.262
   (2S)-2-amino-3-oxo-4-(phosphooxy)butanoate + H(+) => 3-amino-2-oxopropyl phosphate + CO2  (cytoplasm)
   Genes: none (spontaneous)

3. mnxr109875c3, EC 2.6.99.2
   3-amino-2-oxopropyl phosphate + 1-deoxy-D-xylulose 5-phosphate => H(+) + pyridoxine 5'-phosphate + phosphate + 2 H2O  (cytoplasm)
   Genes: peg.1163

4. mnxr146193c3, EC 4.3.3.6
   D-ribulose 5-phosphate + L-glutamine + D-glyceraldehyde 3-phosphate => pyridoxal 5'-phosphate + H(+) + L-glutamate + phosphate + 3 H2O  (cytoplasm)

Genes: peg.1164, peg.1163